# Amino Sugar and Nucleotide Sugar Metabolism II (SMP0448685)

Organism: Desulfovibrio desulfuricans subsp. desulfuricans str. ATCC 27774
Category: Metabolite Pathway / Metabolic
Propagated by homology from SMP0000906

## Description
The synthesis of amino sugars and nucleotide sugars starts with the phosphorylation of N-Acetylmuramic acid (MurNac) through its transport from the periplasmic space to the cytoplasm. Once in the cytoplasm, MurNac and water undergo a reversible reaction through a N-acetylmuramic acid 6-phosphate etherase, producing a D-lactic acid and N-Acetyl-D-Glucosamine 6-phosphate. This latter compound can also be introduced into the cytoplasm through a phosphorylating PTS permase in the inner membrane that allows for the transport of N-Acetyl-D-glucosamine from the periplasmic space. N-Acetyl-D-Glucosamine 6-phosphate can also be obtained from chitin dependent reactions. Chitin is hydrated through a bifunctional chitinase to produce chitobiose. This in turn gets hydrated by a beta-hexosaminidase to produce N-acetyl-D-glucosamine. The latter undergoes an atp dependent phosphorylation leading to the production of N-Acetyl-D-Glucosamine 6-phosphate. N-Acetyl-D-Glucosamine 6-phosphate is then be deacetylated in order to produce Glucosamine 6-phosphate through a N-acetylglucosamine-6-phosphate deacetylase. This compound can either be isomerized or deaminated into Beta-D-fructofuranose 6-phosphate through a glucosamine-fructose-6-phosphate aminotransferase and a glucosamine-6-phosphate deaminase respectively. Glucosamine 6-phosphate undergoes a reversible reaction to glucosamine 1 phosphate through a phosphoglucosamine mutase. This compound is then acetylated through a bifunctional protein glmU to produce a N-Acetyl glucosamine 1-phosphate. N-Acetyl glucosamine 1-phosphate enters the nucleotide sugar synthesis by reacting with UTP and hydrogen ion through a bifunctional protein glmU releasing pyrophosphate and a Uridine diphosphate-N-acetylglucosamine.This compound can either be isomerized into a UDP-N-acetyl-D-mannosamine or undergo a reaction with phosphoenolpyruvic acid through UDP-N-acetylglucosamine 1-carboxyvinyltransferase releasing a phosphate and a UDP-N-Acetyl-alpha-D-glucosamine-enolpyruvate. UDP-N-acetyl-D-mannosamine undergoes a NAD dependent dehydrogenation through a UDP-N-acetyl-D-mannosamine dehydrogenase, releasing NADH, a hydrogen ion and a UDP-N-Acetyl-alpha-D-mannosaminuronate, This compound is then used in the production of enterobacterial common antigens. UDP-N-Acetyl-alpha-D-glucosamine-enolpyruvate is reduced through a NADPH dependent UDP-N-acetylenolpyruvoylglucosamine reductase, releasing a NADP and a UDP-N-acetyl-alpha-D-muramate. This compound is involved in the D-glutamine and D-glutamate metabolism.